L-Cysteine Degradation (SMP0515093)

Organism: Escherichia coli IHE3034
Category: Metabolite Pathway / Metabolic
Propagated by homology from SMP0002122

Description
The degradation of cysteine starts with L-cysteine reacting with l-cysteine desulfhydrase resulting in the release of a hydrogen sulfide, a hydrogen ion and a a 2-aminoprop-2-enoate. The latter compound in turn reacts spontaneously to form a 2-iminopropanoate. This compound in turn reacts spontaneously with water and a hydrogen ion resulting in the release of ammonium and pyruvate.

References
PMID 6268608, PMID 2502187, PMID 7686882